AGORA2 Salmonella enterica subsp enterica serovar Newport str CVM 35202: Glycerophospholipid metabolism (part 2 of 2)
Organism: Salmonella enterica subsp enterica serovar Newport str CVM 35202
203 reactions and 66 genes.

103. anteisoheptadecanoyl-phosphatidylserine decarboxylase, EC 4.1.1.65
   H+ + Phosphatidylserine (14-methyl-hexadecanoyl, anteiso-C17) => CO2 + Phosphatidylethanolamine (14-methyl-hexadecanoyl, anteiso-C17)  (cytosol)
   Genes: SEEN202_RS37070
   MetaNetX MNXR28690

104. isotetradecanoyl-glycerol-3-phosphate O-acyltransferase, EC 2.3.1.15
   Glycerol 3-phosphate + H+ + fa1coa,Iso-C14:0 CoA Isotetradecanoyl-CoA => 1-isotetradecanoyl-sn-glycerol 3-phosphate (12-methyl-tridecanoyl, iso-C14) + CoA  (cytosol)
   Genes: (SEEN202_RS44610 or WP_001272784.1) or (SEEN202_RS32820 and SEEN202_RS35720)
   MetaNetX MNXR28664

105. isotetradecanoyl-1-acylglycerol-3-phosphate O-acyltransferase, EC 2.3.1.51
   1-isotetradecanoyl-sn-glycerol 3-phosphate (12-methyl-tridecanoyl, iso-C14) + fa1coa,Iso-C14:0 CoA Isotetradecanoyl-CoA => CoA + H+ + 1,2-diisotetradecanoyl-sn-glycerol 3-phosphate (12-methyl-tridecanoyl, iso-C14)  (cytosol)
   Genes: SEEN202_RS32650
   MetaNetX MNXR28673

106. isotetradecanoyl-phosphatidate cytidylyltransferase, EC 2.7.7.41
   CTP + H+ + 1,2-diisotetradecanoyl-sn-glycerol 3-phosphate (12-methyl-tridecanoyl, iso-C14) => CDP-1,2-diisotetradecanoylglycerol (12-methyl-tridecanoyl, iso-C14) + Diphosphate  (cytosol)
   Genes: SEEN202_RS42920 or WP_000922422.1
   MetaNetX MNXR80503

107. isotetradecanoyl-CDPdiacylglycerolsn-glycerol-3-phosphate 3-phosphatidyltransferase, EC 2.7.8.5
   CDP-1,2-diisotetradecanoylglycerol (12-methyl-tridecanoyl, iso-C14) + Glycerol 3-phosphate => CMP + H+ + Phosphatidylglycerophosphate (12-methyltridecanoyl, iso-C14)  (cytosol)
   Genes: WP_001160192.1 or SEEN202_RS27315
   MetaNetX MNXR28718

108. isotetradecanoyl-Phosphatidylglycerophosphate phosphohydrolase, EC 3.1.3.27
   H2O + Phosphatidylglycerophosphate (12-methyltridecanoyl, iso-C14) => Phosphatidylglycerol (12-methyltridecanoyl, iso-C14) + phosphate  (cytosol)
   Genes: (SEEN202_RS46550 or WP_000154063.1) or (SEEN202_RS32250 or WP_000948651.1)
   MetaNetX MNXR28724

109. isotetradecanoyl-CDPdiacylglycerol-serine O-phosphatidyltransferase, EC 2.7.8.8
   CDP-1,2-diisotetradecanoylglycerol (12-methyl-tridecanoyl, iso-C14) + L-serine => CMP + H+ + Phosphatidylserine (12-methyl-tridecanoyl, iso-C14)  (cytosol)
   Genes: SEEN202_RS26915
   MetaNetX MNXR28685

110. isotetradecanoyl-phosphatidylserine decarboxylase, EC 4.1.1.65
   H+ + Phosphatidylserine (12-methyl-tridecanoyl, iso-C14) => CO2 + Phosphatidylethanolamine (12-methyl-tridecanoyl, iso-C14)  (cytosol)
   Genes: SEEN202_RS37070
   MetaNetX MNXR28691

111. isopentadecanoyl-glycerol-3-phosphate O-acyltransferase, EC 2.3.1.15
   Glycerol 3-phosphate + H+ + fa3coa,Iso-C15:0 CoA Isopentadecanoyl-CoA => 1-isopentadecanoyl-sn-glycerol 3-phosphate (13-methyl-tetradecanoyl, iso-C15) + CoA  (cytosol)
   Genes: (WP_001272784.1 or SEEN202_RS44610) or (SEEN202_RS32820 and SEEN202_RS35720)
   MetaNetX MNXR28665

112. isopentadecanoyl-1-acylglycerol-3-phosphate O-acyltransferase, EC 2.3.1.51
   1-isopentadecanoyl-sn-glycerol 3-phosphate (13-methyl-tetradecanoyl, iso-C15) + fa3coa,Iso-C15:0 CoA Isopentadecanoyl-CoA => CoA + H+ + 1,2-diisopentadecanoyl-sn-glycerol 3-phosphate (13-methyl-tetradecanoyl, iso-C15)  (cytosol)
   Genes: SEEN202_RS32650
   MetaNetX MNXR28674

113. isopentadecanoyl-phosphatidate cytidylyltransferase, EC 2.7.7.41
   CTP + H+ + 1,2-diisopentadecanoyl-sn-glycerol 3-phosphate (13-methyl-tetradecanoyl, iso-C15) => CDP-1,2-diisopentadecanoylglycerol (13-methyl-tetradecanoyl, iso-C15) + Diphosphate  (cytosol)
   Genes: SEEN202_RS42920 or WP_000922422.1
   MetaNetX MNXR80504

114. isopentadecanoyl-CDPdiacylglycerolsn-glycerol-3-phosphate 3-phosphatidyltransferase, EC 2.7.8.5
   CDP-1,2-diisopentadecanoylglycerol (13-methyl-tetradecanoyl, iso-C15) + Glycerol 3-phosphate => CMP + H+ + Phosphatidylglycerophosphate (13-methyltetradecanoyl, iso-C15)  (cytosol)
   Genes: SEEN202_RS27315 or WP_001160192.1
   MetaNetX MNXR28719

115. isopentadecanoyl-Phosphatidylglycerophosphate phosphohydrolase, EC 3.1.3.27
   H2O + Phosphatidylglycerophosphate (13-methyltetradecanoyl, iso-C15) => Phosphatidylglycerol (13-methyltetradecanoyl, iso-C15) + phosphate  (cytosol)
   Genes: (SEEN202_RS46550 or WP_000154063.1) or (SEEN202_RS32250 or WP_000948651.1)
   MetaNetX MNXR28725

116. isopentadecanoyl-CDPdiacylglycerol-serine O-phosphatidyltransferase, EC 2.7.8.8
   CDP-1,2-diisopentadecanoylglycerol (13-methyl-tetradecanoyl, iso-C15) + L-serine => CMP + H+ + Phosphatidylserine (13-methyl-tetradecanoyl, iso-C15)  (cytosol)
   Genes: SEEN202_RS26915
   MetaNetX MNXR28686

117. isopentadecanoyl-phosphatidylserine decarboxylase, EC 4.1.1.65
   H+ + Phosphatidylserine (13-methyl-tetradecanoyl, iso-C15) => CO2 + Phosphatidylethanolamine (13-methyl-tetradecanoyl, iso-C15)  (cytosol)
   Genes: SEEN202_RS37070
   MetaNetX MNXR28692

118. isohexadecanoyl-glycerol-3-phosphate O-acyltransferase, EC 2.3.1.15
   Glycerol 3-phosphate + H+ + fa6coa,Iso-C16:0 CoA Isohexadecanoyl-CoA => 1-isohexadecanoyl-sn-glycerol 3-phosphate (14-methyl-pentadecanoyl, iso-C16) + CoA  (cytosol)
   Genes: (SEEN202_RS44610 or WP_001272784.1) or (SEEN202_RS35720 and SEEN202_RS32820)
   MetaNetX MNXR28667

119. isohexadecanoyl-1-acylglycerol-3-phosphate O-acyltransferase, EC 2.3.1.51
   1-isohexadecanoyl-sn-glycerol 3-phosphate (14-methyl-pentadecanoyl, iso-C16) + fa6coa,Iso-C16:0 CoA Isohexadecanoyl-CoA => CoA + H+ + 1,2-diisohexadecanoyl-sn-glycerol 3-phosphate (14-methyl-pentadecanoyl, iso-C16)  (cytosol)
   Genes: SEEN202_RS32650
   MetaNetX MNXR28676

120. isohexadecanoyl-phosphatidate cytidylyltransferase, EC 2.7.7.41
   CTP + H+ + 1,2-diisohexadecanoyl-sn-glycerol 3-phosphate (14-methyl-pentadecanoyl, iso-C16) => CDP-1,2-diisohexadecanoylglycerol (14-methyl-pentadecanoyl, iso-C16) + Diphosphate  (cytosol)
   Genes: SEEN202_RS42920 or WP_000922422.1
   MetaNetX MNXR80506

121. isohexadecanoyl-CDPdiacylglycerolsn-glycerol-3-phosphate 3-phosphatidyltransferase, EC 2.7.8.5
   CDP-1,2-diisohexadecanoylglycerol (14-methyl-pentadecanoyl, iso-C16) + Glycerol 3-phosphate => CMP + H+ + Phosphatidylglycerophosphate (14-methylpentadecanoyl, iso-C16)  (cytosol)
   Genes: SEEN202_RS27315 or WP_001160192.1
   MetaNetX MNXR28721

122. isohexadecanoyl-Phosphatidylglycerophosphate phosphohydrolase, EC 3.1.3.27
   H2O + Phosphatidylglycerophosphate (14-methylpentadecanoyl, iso-C16) => Phosphatidylglycerol (14-methylpentadecanoyl, iso-C16) + phosphate  (cytosol)
   Genes: (WP_000154063.1 or SEEN202_RS46550) or (WP_000948651.1 or SEEN202_RS32250)
   MetaNetX MNXR28727

123. isohexadecanoyl-CDPdiacylglycerol-serine O-phosphatidyltransferase, EC 2.7.8.8
   CDP-1,2-diisohexadecanoylglycerol (14-methyl-pentadecanoyl, iso-C16) + L-serine => CMP + H+ + Phosphatidylserine (14-methyl-pentadecanoyl, iso-C16)  (cytosol)
   Genes: SEEN202_RS26915
   MetaNetX MNXR28688

124. isohexadecanoyl-phosphatidylserine decarboxylase, EC 4.1.1.65
   H+ + Phosphatidylserine (14-methyl-pentadecanoyl, iso-C16) => CO2 + Phosphatidylethanolamine (14-methyl-pentadecanoyl, iso-C16)  (cytosol)
   Genes: SEEN202_RS37070
   MetaNetX MNXR28694

125. isoheptadecanoyl-glycerol-3-phosphate O-acyltransferase, EC 2.3.1.15
   Glycerol 3-phosphate + fa11coa, Iso-C17:0 CoA Isoheptadecanoyl-CoA => 1-isoheptadecanoyl-sn-glycerol 3-phosphate (15-methyl-hexadecanoyl, iso-C17) + CoA  (cytosol)
   Genes: (SEEN202_RS44610 or WP_001272784.1) or (SEEN202_RS32820 and SEEN202_RS35720)
   MetaNetX MNXR28662

126. isoheptadecanoyl-1-acylglycerol-3-phosphate O-acyltransferase, EC 2.3.1.51
   1-isoheptadecanoyl-sn-glycerol 3-phosphate (15-methyl-hexadecanoyl, iso-C17) + fa11coa, Iso-C17:0 CoA Isoheptadecanoyl-CoA => CoA + 1,2-diisoheptadecanoyl-sn-glycerol 3-phosphate (15-methyl-hexadecanoyl, iso-C17)  (cytosol)
   Genes: SEEN202_RS32650
   MetaNetX MNXR28672

127. isoheptadecanoyl-phosphatidate cytidylyltransferase, EC 2.7.7.41
   CTP + H+ + 1,2-diisoheptadecanoyl-sn-glycerol 3-phosphate (15-methyl-hexadecanoyl, iso-C17) => CDP-1,2-diisoheptadecanoylglycerol (15-methyl-hexadecanoyl, iso-C17) + Diphosphate  (cytosol)
   Genes: WP_000922422.1 or SEEN202_RS42920
   MetaNetX MNXR80501

128. isoheptadecanoyl-CDPdiacylglycerolsn-glycerol-3-phosphate 3-phosphatidyltransferase, EC 2.7.8.5
   CDP-1,2-diisoheptadecanoylglycerol (15-methyl-hexadecanoyl, iso-C17) + Glycerol 3-phosphate => CMP + H+ + Phosphatidylglycerophosphate (15-methyl-hexadecanoyl, iso-C17)  (cytosol)
   Genes: WP_001160192.1 or SEEN202_RS27315
   MetaNetX MNXR28716

129. isoheptadecanoyl-Phosphatidylglycerophosphate phosphohydrolase, EC 3.1.3.27
   H2O + Phosphatidylglycerophosphate (15-methyl-hexadecanoyl, iso-C17) => Phosphatidylglycerol (15-methyl-hexadecanoyl, iso-C17) + phosphate  (cytosol)
   Genes: (WP_000154063.1 or SEEN202_RS46550) or (SEEN202_RS32250 or WP_000948651.1)
   MetaNetX MNXR28722

130. isoheptadecanoyl-CDPdiacylglycerol-serine O-phosphatidyltransferase, EC 2.7.8.8
   CDP-1,2-diisoheptadecanoylglycerol (15-methyl-hexadecanoyl, iso-C17) + L-serine => CMP + H+ + Phosphatidylserine (15-methyl-hexadecanoyl, iso-C17)  (cytosol)
   Genes: SEEN202_RS26915
   MetaNetX MNXR28683

131. isoheptadecanoyl-phosphatidylserine decarboxylase, EC 4.1.1.65
   H+ + Phosphatidylserine (15-methyl-hexadecanoyl, iso-C17) => CO2 + Phosphatidylethanolamine (15-methyl-hexadecanoyl, iso-C17)  (cytosol)
   Genes: SEEN202_RS37070
   MetaNetX MNXR28689

132. Glycerol-3-Phosphate Dehydrogenase (NAD), EC 1.1.1.94
   Glycerol 3-phosphate + NAD+ <=> Dihydroxyacetone phosphate + H+ + NADH  (cytosol)
   Genes: SEEN202_RS43100 or SEEN202_RS43100
   MetaNetX MNXR2438

133. Alkaline Phosphatase, EC 3.1.3.1
   Dihydroxyacetone phosphate + H2O => glycerone + phosphate  (cytosol)
   Genes: WP_000217910.1 or WP_000985583.1
   MetaNetX MNXR662

134. Acyl-CoA:glycerone-phosphate O-acyltransferase
   Acyl coenzyme A + Dihydroxyacetone phosphate <=> 1-acylglycerone 3-phosphate(2-) + CoA + H+  (cytosol)
   Genes: SEEN202_RS44870 or WP_001122767.1

135. glycerol-3-phosphate dehydrogenase (NADP), EC 1.1.1.94
   Glycerol 3-phosphate + NADP+ => Dihydroxyacetone phosphate + H+ + NADPH  (cytosol)
   Genes: SEEN202_RS43100 or SEEN202_RS43100
   Rhea 11099; KEGG R00844; MetaNetX MNXR99877

136. glycerol-3-phosphate dehydrogenase (ubiquinone-8), EC 1.1.99.5
   Glycerol 3-phosphate + Ubiquinone-8 => Dihydroxyacetone phosphate + Ubiquinol-8  (cytosol)
   Genes: WP_000448178.1
   MetaNetX MNXR69074

137. glycerol-3-phosphate dehydrogenase (menaquinone-8), EC 1.1.99.5
   Glycerol 3-phosphate + Menaquinone 8 => Dihydroxyacetone phosphate + Menaquinol 8  (cytosol)
   Genes: SEEN202_RS45110 or (SEEN202_RS39325 and (SEEN202_RS39320 or WP_000667150.1))
   MetaNetX MNXR26706

138. glycerol-3-phosphate dehydrogenase (demethylmenaquinone-8), EC 1.1.99.5
   2-Demethylmenaquinone 8 + Glycerol 3-phosphate => 2-Demethylmenaquinol 8 + Dihydroxyacetone phosphate  (cytosol)
   Genes: SEEN202_RS45110 or ((WP_000667150.1 or SEEN202_RS39320) and SEEN202_RS39325)
   MetaNetX MNXR69075

139. glycerol 3 phosphate dehydrogenase FAD irreversible
   FAD + Glycerol 3-phosphate => Dihydroxyacetone phosphate + FADH2  (cytosol)
   Genes: (WP_000667150.1 or SEEN202_RS39320) or SEEN202_RS45110 or SEEN202_RS39325 or WP_000448178.1

140. Phosphatidylserine syntase (n-C14:0), EC 2.7.8.8
   CDP-1,2-ditetradecanoylglycerol + L-serine => CMP + H+ + phosphatidylserine (ditetradecanoyl, n-C14:0)  (cytosol)
   Genes: SEEN202_RS26915
   MetaNetX MNXR69813

141. Phosphatidylserine decarboxylase (n-C14:0), EC 4.1.1.65
   H+ + phosphatidylserine (ditetradecanoyl, n-C14:0) => CO2 + phosphatidylethanolamine (ditetradecanoyl, n-C14:0)  (cytosol)
   Genes: SEEN202_RS37070
   MetaNetX MNXR69802

142. N-Acyl-L-amino-acid amidohydrolase
   N-Acyl-L-amino acid + H2O <=> R total + H+ + L-2-Amino acid  (cytosol)
   Genes: WP_001277822.1

143. 6-carboxyhexanoate-CoA ligase, EC 6.2.1.14
   ATP + CoA + Pimelate => AMP + Pimeloyl-CoA + Diphosphate  (cytosol)
   MetaNetX MNXR1141

144. diacylglycerol kinase (n-C12:0), EC 2.7.1.107
   1,2-Diacyl-sn-glycerol (didodecanoyl, n-C12:0) + ATP => ADP + H+ + 1,2-didodecanoyl-sn-glycerol 3-phosphate  (cytosol)
   Genes: WP_000002900.1 or SEEN202_RS44605
   MetaNetX MNXR94179

145. diacylglycerol kinase (n-C14:0), EC 2.7.1.107
   1,2-Diacyl-sn-glycerol (ditetradecanoyl, n-C14:0) + ATP => ADP + H+ + 1,2-ditetradecanoyl-sn-glycerol 3-phosphate  (cytosol)
   Genes: SEEN202_RS44605 or WP_000002900.1
   MetaNetX MNXR94180

146. diacylglycerol kinase (n-C14:1), EC 2.7.1.107
   1,2-Diacyl-sn-glycerol (ditetradec-7-enoyl, n-C14:1) + ATP => ADP + H+ + 1,2-ditetradec-7-enoyl-sn-glycerol 3-phosphate  (cytosol)
   Genes: WP_000002900.1 or SEEN202_RS44605
   MetaNetX MNXR94181

147. diacylglycerol kinase (n-C16:0), EC 2.7.1.107
   1,2-Diacyl-sn-glycerol (dihexadecanoyl, n-C16:0) + ATP => ADP + H+ + 1,2-dihexadecanoyl-sn-glycerol 3-phosphate  (cytosol)
   Genes: SEEN202_RS44605 or WP_000002900.1
   MetaNetX MNXR82117

148. diacylglycerol kinase (n-C16:1), EC 2.7.1.107
   1,2-Diacyl-sn-glycerol (dihexadec-9-enoyl, n-C16:1) + ATP => ADP + H+ + 1,2-dihexadec-9-enoyl-sn-glycerol 3-phosphate  (cytosol)
   Genes: SEEN202_RS44605 or WP_000002900.1
   MetaNetX MNXR94182

149. diacylglycerol kinase (n-C18:0), EC 2.7.1.107
   1,2-Diacyl-sn-glycerol (dioctadecanoyl, n-C18:0) + ATP => ADP + H+ + 1,2-dioctadecanoyl-sn-glycerol 3-phosphate  (cytosol)
   Genes: SEEN202_RS44605 or WP_000002900.1
   MetaNetX MNXR94183

150. diacylglycerol kinase (n-C18:1), EC 2.7.1.107
   1,2-Diacyl-sn-glycerol (dioctadec-11-enoyl, n-C18:1) + ATP => ADP + H+ + 1,2-dioctadec-11-enoyl-sn-glycerol 3-phosphate  (cytosol)
   Genes: WP_000002900.1 or SEEN202_RS44605
   MetaNetX MNXR94184

151. Ethanolamine-Phosphate Cytidylyltransferase, EC 2.7.7.14
   (2-Aminoethyl)phosphonate + CTP + H+ => CMP-2-aminoethylphosphonate + Diphosphate  (cytosol)
   Genes: SEEN202_RS47610

152. Glycerophosphodiester Phosphodiesterase (Glycerophosphocholine), EC 3.1.4.2, 3.1.4.46
   sn-Glycero-3-phosphocholine + H2O => Choline + Glycerol 3-phosphate + H+  (cytosol)
   Genes: (WP_000073554.1 or SEEN202_RS45240 or WP_000858952.1) or SEEN202_RS39335
   Rhea 16064; KEGG R01030; MetaNetX MNXR100410

153. Choline dehydrogenase (NADP)
   Choline + NADP+ <=> betaine aldehyde + H+ + NADPH  (cytosol)
   Genes: SEEN202_RS32435 or SEEN202_RS31560 or WP_000864928.1 or SEEN202_RS37650 or WP_000152557.1

154. Phosphatidylcholine:Sterol O-Acyltransferase, EC 2.3.1.43
   cholesterol + Phosphatidylcholine => lysophosphatidylcholine + cholesterol ester  (cytosol)
   Genes: SEEN202_RS48495 or WP_000118945.1
   Rhea 21207; KEGG R02114

155. Lysolecithin 2,3-acylmutase
   2-Acyl-Sn-Glycero-3-Phosphocholine <=> lysophosphatidylcholine  (cytosol)
   Genes: SEEN202_RS33440 or WP_000071169.1

156. anteisoheptadecanoyl-Diacylglycerol kinase, EC 2.7.1.107
   1,2-Dianteisoheptadecanoyl-sn-glycerol + ATP => ADP + H+ + 1,2-dianteisoheptadecanoyl-sn-glycerol 3-phosphate (14-methyl-hexadecanoyl, anteiso-C17)  (cytosol)
   Genes: SEEN202_RS44605 or WP_000002900.1
   MetaNetX MNXR28711

157. anteisopentadecanoyl-Diacylglycerol kinase, EC 2.7.1.107
   1,2-Dianteisopentadecanoyl-sn-glycerol + ATP => ADP + H+ + 1,2-dianteisopentadecanoyl-sn-glycerol 3-phosphate (12-methyl-tetradecanoyl, anteiso-C15)  (cytosol)
   Genes: SEEN202_RS44605 or WP_000002900.1
   MetaNetX MNXR28714

158. isoheptadecanoyl-Diacylglycerol kinase, EC 2.7.1.107
   1,2-Diisoheptadecanoyl-sn-glycerol + ATP => ADP + H+ + 1,2-diisoheptadecanoyl-sn-glycerol 3-phosphate (15-methyl-hexadecanoyl, iso-C17)  (cytosol)
   Genes: WP_000002900.1 or SEEN202_RS44605
   MetaNetX MNXR28710

159. isohexadecanoyl-Diacylglycerol kinase, EC 2.7.1.107
   1,2-Diisohexadecanoyl-sn-glycerol + ATP => ADP + H+ + 1,2-diisohexadecanoyl-sn-glycerol 3-phosphate (14-methyl-pentadecanoyl, iso-C16)  (cytosol)
   Genes: WP_000002900.1 or SEEN202_RS44605
   MetaNetX MNXR28715

160. isopentadecanoyl-Diacylglycerol kinase, EC 2.7.1.107
   1,2-Diisopentadecanoyl-sn-glycerol + ATP => ADP + H+ + 1,2-diisopentadecanoyl-sn-glycerol 3-phosphate (13-methyl-tetradecanoyl, iso-C15)  (cytosol)
   Genes: WP_000002900.1 or SEEN202_RS44605
   MetaNetX MNXR28713

161. isotetradecanoyl-Diacylglycerol kinase, EC 2.7.1.107
   1,2-Diisotetradecanoyl-sn-glycerol + ATP => ADP + H+ + 1,2-diisotetradecanoyl-sn-glycerol 3-phosphate (12-methyl-tridecanoyl, iso-C14)  (cytosol)
   Genes: WP_000002900.1 or SEEN202_RS44605
   MetaNetX MNXR28712

162. Lysophospholipase L1 (2-acylglycerophosphoethanolamine, n-C12:0), EC 3.1.1.5
   1-Acyl-sn-glycero-3-phosphoethanolamine (n-C12:0) + H2O => laurate + sn-Glycero-3-phosphoethanolamine + H+  (cytosol)
   Genes: SEEN202_RS30690 or WP_000487685.1
   MetaNetX MNXR94194

163. Glycerophosphodiester phosphodiesterase (Glycerophosphoethanolamine), EC 3.1.4.46
   sn-Glycero-3-phosphoethanolamine + H2O => Ethanolamine + Glycerol 3-phosphate + H+  (cytosol)
   Genes: (WP_000858952.1 or WP_000073554.1 or SEEN202_RS45240) or SEEN202_RS39335
   MetaNetX MNXR2803

164. Lysophospholipase L1 (2-acylglycerophosphoethanolamine, n-C14:0), EC 3.1.1.5
   1-Acyl-sn-glycero-3-phosphoethanolamine (n-C14:0) + H2O => sn-Glycero-3-phosphoethanolamine + H+ + tetradecanoate (n-C14:0)  (cytosol)
   Genes: SEEN202_RS30690 or WP_000487685.1
   MetaNetX MNXR3277

165. Lysophospholipase L1 (2-acylglycerophosphoethanolamine, n-C14:1), EC 3.1.1.5
   1-Acyl-sn-glycero-3-phosphoethanolamine (n-C14:1) + H2O => sn-Glycero-3-phosphoethanolamine + H+ + tetradecenoate (n-C14:1)  (cytosol)
   Genes: SEEN202_RS30690 or WP_000487685.1
   MetaNetX MNXR94195

166. Lysophospholipase L1 (2-acylglycerophosphoethanolamine, n-C16:0), EC 3.1.1.5
   1-Acyl-sn-glycero-3-phosphoethanolamine (n-C16:0) + H2O => sn-Glycero-3-phosphoethanolamine + H+ + Hexadecanoate (n-C16:0)  (cytosol)
   Genes: WP_000487685.1 or SEEN202_RS30690
   MetaNetX MNXR3279

167. Lysophospholipase L1 (2-acylglycerophosphoethanolamine, n-C16:1), EC 3.1.1.5
   1-Acyl-sn-glycero-3-phosphoethanolamine (n-C16:1) + H2O => sn-Glycero-3-phosphoethanolamine + H+ + Hexadecenoate (n-C16:1)  (cytosol)
   Genes: WP_000487685.1 or SEEN202_RS30690
   MetaNetX MNXR94196

168. Lysophospholipase L1 (2-acylglycerophosphoethanolamine, n-C18:0), EC 3.1.1.5
   1-Acyl-sn-glycero-3-phosphoethanolamine (n-C18:0) + H2O => sn-Glycero-3-phosphoethanolamine + H+ + octadecanoate (n-C18:0)  (cytosol)
   Genes: SEEN202_RS30690 or WP_000487685.1
   MetaNetX MNXR80382

169. Lysophospholipase L1 (2-acylglycerophosphoethanolamine, n-C18:1), EC 3.1.1.5
   1-Acyl-sn-glycero-3-phosphoethanolamine (n-C18:1) + H2O => sn-Glycero-3-phosphoethanolamine + H+ + octadecenoate (n-C18:1)  (cytosol)
   Genes: SEEN202_RS30690 or WP_000487685.1
   MetaNetX MNXR80383

170. Lysophospholipase L1 (2-acylglycerophosphoglycerol, n-C12:0), EC 3.1.1.5
   1-Acyl-sn-glycero-3-phosphoglycerol (n-C12:0) + H2O => laurate + Glycerophosphoglycerol + H+  (cytosol)
   Genes: WP_000487685.1 or SEEN202_RS30690
   MetaNetX MNXR94197

171. Glycerophosphodiester phosphodiesterase (Glycerophosphoglycerol), EC 3.1.4.46
   Glycerophosphoglycerol + H2O => Glycerol 3-phosphate + Glycerol + H+  (cytosol)
   Genes: (SEEN202_RS45240 or WP_000073554.1 or WP_000858952.1) or SEEN202_RS39335
   MetaNetX MNXR69183

172. Lysophospholipase L1 (2-acylglycerophosphoglycerol, n-C14:0), EC 3.1.1.5
   1-Acyl-sn-glycero-3-phosphoglycerol (n-C14:0) + H2O => Glycerophosphoglycerol + H+ + tetradecanoate (n-C14:0)  (cytosol)
   Genes: SEEN202_RS30690 or WP_000487685.1
   MetaNetX MNXR94198

173. Lysophospholipase L1 (2-acylglycerophosphoglycerol, n-C14:1), EC 3.1.1.5
   1-Acyl-sn-glycero-3-phosphoglycerol (n-C14:1) + H2O => Glycerophosphoglycerol + H+ + tetradecenoate (n-C14:1)  (cytosol)
   Genes: WP_000487685.1 or SEEN202_RS30690
   MetaNetX MNXR94199

174. Lysophospholipase L1 (2-acylglycerophosphoglycerol, n-C16:0), EC 3.1.1.5
   1-Acyl-sn-glycero-3-phosphoglycerol (n-C16:0) + H2O => Glycerophosphoglycerol + H+ + Hexadecanoate (n-C16:0)  (cytosol)
   Genes: SEEN202_RS30690 or WP_000487685.1
   MetaNetX MNXR94200

175. Lysophospholipase L1 (2-acylglycerophosphoglycerol, n-C16:1), EC 3.1.1.5
   1-Acyl-sn-glycero-3-phosphoglycerol (n-C16:1) + H2O => Glycerophosphoglycerol + H+ + Hexadecenoate (n-C16:1)  (cytosol)
   Genes: SEEN202_RS30690 or WP_000487685.1
   MetaNetX MNXR94201

176. Lysophospholipase L1 (2-acylglycerophosphoglycerol, n-C18:0), EC 3.1.1.5
   1-Acyl-sn-glycero-3-phosphoglycerol (n-C18:0) + H2O => Glycerophosphoglycerol + H+ + octadecanoate (n-C18:0)  (cytosol)
   Genes: SEEN202_RS30690 or WP_000487685.1
   MetaNetX MNXR94202

177. Lysophospholipase L1 (2-acylglycerophosphoglycerol, n-C18:1), EC 3.1.1.5
   1-Acyl-sn-glycero-3-phosphoglycerol (n-C18:1) + H2O => Glycerophosphoglycerol + H+ + octadecenoate (n-C18:1)  (cytosol)
   Genes: SEEN202_RS30690 or WP_000487685.1
   MetaNetX MNXR69346

178. Lysophospholipase L2 (2-acylglycerophosphotidate, n-C12:0), EC 3.1.1.5
   2-dodecanoyl-sn-glycerol 3-phosphate + H2O => laurate + Glycerol 3-phosphate + 2 H+  (cytosol)
   Genes: WP_000487685.1 or SEEN202_RS30690
   MetaNetX MNXR69347

179. Lysophospholipase L2 (2-acylglycerophosphotidate, n-C14:0), EC 3.1.1.5
   2-tetradecanoyl-sn-glycerol 3-phosphate + H2O => Glycerol 3-phosphate + 2 H+ + tetradecanoate (n-C14:0)  (cytosol)
   Genes: WP_000487685.1 or SEEN202_RS30690
   MetaNetX MNXR69348

180. Lysophospholipase L2 (2-acylglycerophosphotidate, n-C14:1), EC 3.1.1.5
   2-tetradec-7-enoyl-sn-glycerol 3-phosphate + H2O => Glycerol 3-phosphate + 2 H+ + tetradecenoate (n-C14:1)  (cytosol)
   Genes: WP_000487685.1 or SEEN202_RS30690
   MetaNetX MNXR69349

181. Lysophospholipase L2 (2-acylglycerophosphotidate, n-C16:0), EC 3.1.1.5
   2-hexadecanoyl-sn-glycerol 3-phosphate + H2O => Glycerol 3-phosphate + 2 H+ + Hexadecanoate (n-C16:0)  (cytosol)
   Genes: WP_000487685.1 or SEEN202_RS30690
   MetaNetX MNXR83224

182. Lysophospholipase L2 (2-acylglycerophosphotidate, n-C16:1), EC 3.1.1.5
   2-hexadec-9-enoyl-sn-glycerol 3-phosphate + H2O => Glycerol 3-phosphate + 2 H+ + Hexadecenoate (n-C16:1)  (cytosol)
   Genes: SEEN202_RS30690 or WP_000487685.1
   MetaNetX MNXR80385

183. Lysophospholipase L2 (2-acylglycerophosphotidate, n-C18:0), EC 3.1.1.5
   2-octadecanoyl-sn-glycerol 3-phosphate + H2O => Glycerol 3-phosphate + 2 H+ + octadecanoate (n-C18:0)  (cytosol)
   Genes: SEEN202_RS30690 or WP_000487685.1
   MetaNetX MNXR83225

184. Lysophospholipase L2 (2-acylglycerophosphotidate, n-C18:1), EC 3.1.1.5
   2-octadec-11-enoyl-sn-glycerol 3-phosphate + H2O => Glycerol 3-phosphate + 2 H+ + octadecenoate (n-C18:1)  (cytosol)
   Genes: SEEN202_RS30690 or WP_000487685.1
   MetaNetX MNXR69352

185. Lysophospholipase L2 (2-acylglycerophosphoethanolamine, n-C12:0), EC 3.1.1.5
   2-Acyl-sn-glycero-3-phosphoethanolamine (n-C12:0) + H2O => laurate + sn-Glycero-3-phosphoethanolamine + H+  (cytosol)
   Genes: WP_000487685.1 or SEEN202_RS30690
   MetaNetX MNXR94217

186. Lysophospholipase L2 (2-acylglycerophosphoethanolamine, n-C14:0), EC 3.1.1.5
   2-Acyl-sn-glycero-3-phosphoethanolamine (n-C14:0) + H2O => sn-Glycero-3-phosphoethanolamine + H+ + tetradecanoate (n-C14:0)  (cytosol)
   Genes: SEEN202_RS30690 or WP_000487685.1
   MetaNetX MNXR3312

187. Lysophospholipase L2 (2-acylglycerophosphoethanolamine, n-C14:1), EC 3.1.1.5
   2-Acyl-sn-glycero-3-phosphoethanolamine (n-C14:1) + H2O => sn-Glycero-3-phosphoethanolamine + H+ + tetradecenoate (n-C14:1)  (cytosol)
   Genes: SEEN202_RS30690 or WP_000487685.1
   MetaNetX MNXR94218

188. Lysophospholipase L2 (2-acylglycerophosphoethanolamine, n-C16:0), EC 3.1.1.5
   2-Acyl-sn-glycero-3-phosphoethanolamine (n-C16:0) + H2O => sn-Glycero-3-phosphoethanolamine + H+ + Hexadecanoate (n-C16:0)  (cytosol)
   Genes: WP_000487685.1 or SEEN202_RS30690
   MetaNetX MNXR69370

189. Lysophospholipase L2 (2-acylglycerophosphoethanolamine, n-C16:1), EC 3.1.1.5
   2-Acyl-sn-glycero-3-phosphoethanolamine (n-C16:1) + H2O => sn-Glycero-3-phosphoethanolamine + H+ + Hexadecenoate (n-C16:1)  (cytosol)
   Genes: SEEN202_RS30690 or WP_000487685.1
   MetaNetX MNXR94219

190. Lysophospholipase L2 (2-acylglycerophosphoethanolamine, n-C18:0), EC 3.1.1.5
   2-Acyl-sn-glycero-3-phosphoethanolamine (n-C18:0) + H2O => sn-Glycero-3-phosphoethanolamine + H+ + octadecanoate (n-C18:0)  (cytosol)
   Genes: WP_000487685.1 or SEEN202_RS30690
   MetaNetX MNXR69371

191. Lysophospholipase L2 (2-acylglycerophosphoethanolamine, n-C18:1), EC 3.1.1.5
   2-Acyl-sn-glycero-3-phosphoethanolamine (n-C18:1) + H2O => sn-Glycero-3-phosphoethanolamine + H+ + octadecenoate (n-C18:1)  (cytosol)
   Genes: WP_000487685.1 or SEEN202_RS30690
   MetaNetX MNXR94220

192. Lysophospholipase L2 (2-acylglycerophosphoglycerol, n-C12:0), EC 3.1.1.5
   2-Acyl-sn-glycero-3-phosphoglycerol (n-C12:0) + H2O => laurate + Glycerophosphoglycerol + H+  (cytosol)
   Genes: WP_000487685.1 or SEEN202_RS30690
   MetaNetX MNXR94221

193. Lysophospholipase L2 (2-acylglycerophosphoglycerol, n-C14:0), EC 3.1.1.5
   2-Acyl-sn-glycero-3-phosphoglycerol (n-C14:0) + H2O => Glycerophosphoglycerol + H+ + tetradecanoate (n-C14:0)  (cytosol)
   Genes: SEEN202_RS30690 or WP_000487685.1
   MetaNetX MNXR94222

194. Lysophospholipase L2 (2-acylglycerophosphoglycerol, n-C14:1), EC 3.1.1.5
   2-Acyl-sn-glycero-3-phosphoglycerol (n-C14:1) + H2O => Glycerophosphoglycerol + H+ + tetradecenoate (n-C14:1)  (cytosol)
   Genes: WP_000487685.1 or SEEN202_RS30690
   MetaNetX MNXR94223

195. Lysophospholipase L2 (2-acylglycerophosphoglycerol, n-C16:0), EC 3.1.1.5
   2-Acyl-sn-glycero-3-phosphoglycerol (n-C16:0) + H2O => Glycerophosphoglycerol + H+ + Hexadecanoate (n-C16:0)  (cytosol)
   Genes: WP_000487685.1 or SEEN202_RS30690
   MetaNetX MNXR94224

196. Lysophospholipase L2 (2-acylglycerophosphoglycerol, n-C16:1), EC 3.1.1.5
   2-Acyl-sn-glycero-3-phosphoglycerol (n-C16:1) + H2O => Glycerophosphoglycerol + H+ + Hexadecenoate (n-C16:1)  (cytosol)
   Genes: SEEN202_RS30690 or WP_000487685.1
   MetaNetX MNXR94225

197. Lysophospholipase L2 (2-acylglycerophosphoglycerol, n-C18:0), EC 3.1.1.5
   2-Acyl-sn-glycero-3-phosphoglycerol (n-C18:0) + H2O => Glycerophosphoglycerol + H+ + octadecanoate (n-C18:0)  (cytosol)
   Genes: WP_000487685.1 or SEEN202_RS30690
   MetaNetX MNXR94226

198. Lysophospholipase L2 (2-acylglycerophosphoglycerol, n-C18:1), EC 3.1.1.5
   2-Acyl-sn-glycero-3-phosphoglycerol (n-C18:1) + H2O => Glycerophosphoglycerol + H+ + octadecenoate (n-C18:1)  (cytosol)
   Genes: SEEN202_RS30690 or WP_000487685.1
   MetaNetX MNXR94227

199. Serine-phosphoethanolamine ethanolaminephosphohydrolase
   H2O + Serine phosphoethanolamine <=> O-phosphonatoethanaminium(1-) + H+ + L-serine  (cytosol)
   Genes: SEEN202_RS32700

200. Phosphoethanolamine Cytidyltransferase, EC 2.7.7.14
   CTP + O-phosphonatoethanaminium(1-) + H+ => CDP-ethanolamine(1-) + Diphosphate  (cytosol)
   Genes: SEEN202_RS47610
   Rhea 24595; KEGG R02038; MetaNetX MNXR102498

201. Alkyl Acylglycerol Phosphoethanolamine Transferase
   1-alkyl 2-acylglycerol + CDP-ethanolamine(1-) + H+ => 1-alkyl 2-acylglycerol 3-phosphoethanolamine + CMP + H2O  (cytosol)
   Genes: WP_000964141.1 or SEEN202_RS28100

202. S-Adenosyl-L-Methionine:Ethanolamine-Phosphate N-Methyltransferase, EC 2.1.1.103
   S-Adenosyl-L-methionine + O-phosphonatoethanaminium(1-) <=> N-methylethanolaminium phosphate(1-) + S-Adenosyl-L-homocysteine + H+  (cytosol)
   Genes: WP_000138962.1
   KEGG R02037; MetaNetX MNXR105345

203. CTP:N-methylethanolamine-phosphate cytidylyltransferase
   N-methylethanolaminium phosphate(1-) + CTP + H+ <=> CDP-N-methylethanolamine + Diphosphate  (cytosol)
   Genes: SEEN202_RS29230 or WP_000741650.1